metacyc:UDP-N-acetylmuramoyl-pentapeptide biosynthesis II (lysine-containing) in Pseudomonas putida KT2440
Subsystem of Pseudomonas putida KT2440 (brsynth/rptools), a genome-scale metabolic model of Pseudomonas putida KT2440. It holds 6 reactions and 7 genes.

1. R27A5E88F, EC 5.1.1.3
   D-glutamate <=> L-glutamate  (cytoplasm)
   Genes: MURI_PSEPK

2. R802C2BCE, EC 2.5.1.7
   UDP-N-acetyl-alpha-D-glucosamine + phosphoenolpyruvate => UDP-N-acetyl-3-O-(1-carboxyvinyl)-alpha-D-glucosamine + phosphate  (cytoplasm)
   Genes: MURA_PSEPK

3. R30601BA8, EC 1.3.1.98
   H(+) + UDP-N-acetyl-3-O-(1-carboxyvinyl)-alpha-D-glucosamine + NADPH => NADP(+) + UDP-N-acetyl-alpha-D-muramate  (cytoplasm)
   Genes: MURB_PSEPK

4. R9E6DCA3A, EC 6.3.2.8
   ATP + L-alanine + UDP-N-acetyl-alpha-D-muramate => H(+) + UDP-N-acetyl-alpha-D-muramoyl-L-alanine + ADP + phosphate  (cytoplasm)
   Genes: MURC_PSEPK

5. RF4DBBC5B, EC 6.3.2.9
   UDP-N-acetyl-alpha-D-muramoyl-L-alanine + ATP + D-glutamate => H(+) + ADP + phosphate + UDP-N-acetyl-alpha-D-muramoyl-L-alanyl-D-glutamate  (cytoplasm)
   Genes: MURD_PSEPK

6. RBEF6EB74, EC 6.3.2.4
   2 D-alanine + ATP <=> H(+) + D-alanyl-D-alanine + ADP + phosphate  (cytoplasm)
   Genes: DDLA_PSEPK or DDLB_PSEPK